2026098.4 (emmamglass/bacterialvaginosis_interactions): genome-scale metabolic model of Bifidobacteriaceae bacterium NR026
File 2026098.4.sbml in the GitHub repository emmamglass/bacterialvaginosis_interactions.

The model has 745 reactions, 816 metabolites and 378 genes. Metabolites by compartment: cytosol 744, extracellular 72.
The model file names no subsystems; reactions are grouped by the subsystem or pathway that their identifiers have in BiGG, VMH, KEGG or MetaCyc, so a group may be only a fragment of its pathway.

Subsystems (reactions, genes):
- Reactions with no subsystem: 84, 42
- Exchange and demand reactions: 73, 0
- Transport: 64, 0
- Purine metabolism: 60, 55
- Pyrimidine metabolism: 35, 37
- Fatty acid biosynthesis: 33, 7
- Metabolism of xenobiotics by cytochrome P450: 19, 1
- Glycolysis / Gluconeogenesis: 17, 21
- Cysteine and methionine metabolism: 15, 16
- One carbon pool by folate: 14, 9
- Phenylalanine, tyrosine and tryptophan biosynthesis: 14, 15
- Arginine and proline metabolism: 14, 11
- Pentose phosphate pathway: 13, 16
- Amino sugar and nucleotide sugar metabolism: 12, 9
- Starch and sucrose metabolism: 12, 14
- Glycine, serine and threonine metabolism: 12, 12
- Nicotinate and nicotinamide metabolism: 10, 14
- Biosynthesis of unsaturated fatty acids: 10, 1
- Alanine, aspartate and glutamate metabolism: 9, 13
- Pantothenate and CoA biosynthesis: 9, 7
- Terpenoid backbone biosynthesis: 9, 6
- Porphyrin and chlorophyll metabolism: 8, 11
- Peptidoglycan biosynthesis: 8, 6
- Folate biosynthesis: 8, 5
- Fructose and mannose metabolism: 7, 7
- Ubiquinone and other terpenoid-quinone biosynthesis: 7, 4
- Drug metabolism - other enzymes: 6, 4
- Phenylalanine metabolism: 6, 9
- Streptomycin biosynthesis: 6, 6
- Sphingolipid metabolism: 6, 4
- Thiamine metabolism: 6, 4
- Tyrosine metabolism: 5, 4
- Glycerophospholipid metabolism: 5, 5
- Propanoate metabolism: 5, 6
- Riboflavin metabolism: 5, 4
- Galactose metabolism: 5, 9
- Glycerolipid metabolism: 4, 6
- Pyruvate metabolism: 4, 4
- Selenocompound metabolism: 4, 12
- Valine, leucine and isoleucine degradation: 4, 3
- Vitamin B6 metabolism: 4, 2
- Glyoxylate and dicarboxylate metabolism: 3, 4
- D-Glutamine and D-glutamate metabolism: 3, 5
- Lysine biosynthesis: 3, 5
- Valine, leucine and isoleucine biosynthesis: 3, 4
- Nitrogen metabolism: 3, 6
- Carbon fixation in photosynthetic organisms: 3, 4
- Aminobenzoate degradation: 3, 3
- Taurine and hypotaurine metabolism: 3, 2
- Tryptophan metabolism: 2, 3
- D-Alanine metabolism: 2, 3
- Aminoacyl-tRNA biosynthesis: 2, 3
- Chloroalkane and chloroalkene degradation: 2, 3
- Naphthalene degradation: 2, 1
- Fatty Acid Degradation: 2, 2
- Butanoate metabolism: 2, 2
- Fatty acid elongation: 2, 2
- Glutathione metabolism: 2, 1
- Methane metabolism: 2, 2
- Inositol phosphate metabolism: 2, 1
- Pentose and glucuronate interconversions: 2, 3
- Biotin metabolism: 2, 2
- Cyanoamino acid metabolism: 2, 1
- Citrate cycle (TCA cycle): 2, 3
- pyoverdine I biosynthesis: 2, 0
- archaetidylserine and archaetidylethanolamine biosynthesis: 2, 0
- Carotenoid biosynthesis: 2, 0
- hypotaurine degradation: 2, 0
- S-methyl-5'-thioadenosine degradation III: 1, 2
- Butirosin and neomycin biosynthesis: 1, 1
- Drug metabolism - cytochrome P450: 1, 1
- Biosynthesis of ansamycins: 1, 2
- Styrene degradation: 1, 2
- Steroid hormone biosynthesis: 1, 1
- Histidine metabolism: 1, 1
- Phenylpropanoid biosynthesis: 1, 1
- Glycosphingolipid biosynthesis - ganglio series: 1, 1
- Ascorbate and aldarate metabolism: 1, 1
- molybdenum cofactor biosynthesis: 1, 2
- superpathway of seleno-compound metabolism: 1, 2
- cyanate degradation: 1, 1
- Chlorocyclohexane and chlorobenzene degradation: 1, 1
- N-Glycan biosynthesis: 1, 1
- Sulfur metabolism: 1, 1
- lactose degradation II: 1, 1
- Synthesis and degradation of ketone bodies: 1, 1
- enterobacterial common antigen biosynthesis: 1, 1
- Limonene and pinene degradation: 1, 1
- Caprolactam degradation: 1, 1
- indole-3-acetate degradation: 1, 0
- poly(ribitol phosphate) wall teichoic acid biosynthesis I (B. subtilis): 1, 0
- superpathway of ergosterol biosynthesis I: 1, 0
- fructoselysine and psicoselysine degradation: 1, 0
- L-proline biosynthesis II (from arginine): 1, 0
- assimilatory sulfate reduction II: 1, 0
- L-methionine biosynthesis IV (archaea): 1, 0
- cellulose degradation I (cellulosome): 1, 0
- 1,3-propanediol biosynthesis (engineered): 1, 0
- hydrogen production I: 1, 0
- iron reduction and absorption: 1, 0

Biomass reaction Biomass Reaction: 0.4 Protein biosynthesis + 0.15 RNA transcription + 0.05 DNA replication + 0.05 Lipid + 0.2 Cell Wall polymer + 0.2 Cofactor Pool + 20 H2O + 20 ATP => Biomass + 20 ADP + 20 Phosphate